Biosynthesis of amino acids - Plantactinospora sp. KBS50
KEGG pathway plk01230
Organism: Plantactinospora sp. KBS50 (Prokaryotes > Bacteria > Actinomycetota > Plantactinospora)
Derived from the reference map by orthology, which does not show that the pathway is active here.
Class: Pathway map

This map presents a modular architecture of the biosynthesis pathways of twenty amino acids, which may be viewed as consisting of the core part and its extensions. The core part is the KEGG module for conversion of three-carbon compounds from glyceraldehyde-3P to pyruvate, together with the pathways around serine and glycine. This KEGG module is the most conserved one in the KEGG MODULE database and is found in almost all the completely sequenced genomes. The extensions are the pathways containing the reaction modules RM001, RM033, RM032, and RM002 for biosynthesis of branched-chain amino acids (left) and basic amino acids (bottom), and the pathways for biosynthesis of histidine and aromatic amino acids (top right). It is interesting to note that the so-called essential amino acids that cannot be synthesized in human and other organisms generally appear in these extensions. Furthermore, the bottom extension of basic amino acids appears to be most divergent containing multiple pathways for lysine biosynthesis and multiple gene sets for arginine biosynthesis.

Valine/isoleucine biosynthesis, pyruvate => valine / 2-oxobutanoate => isoleucine (module M00019, complete in this genome)
Step 1: Pyruvate => (S)-2-Acetolactate. (S)-2-Acetolactate + CO2 <=> 2 Pyruvate (R00226, EC 2.2.1.6). Catalysed by acetolactate synthase I/II/III large subunit: CIK06_06750, CIK06_09960, CIK06_16810, CIK06_28110; acetolactate synthase I/III small subunit: CIK06_06755.
Step 2: (S)-2-Acetolactate <=> 3-Hydroxy-3-methyl-2-oxobutanoic acid (R05071, EC 1.1.1.86). Catalysed by ketol-acid reductoisomerase: CIK06_06760.
Step 3: 3-Hydroxy-3-methyl-2-oxobutanoic acid => (R)-2,3-Dihydroxy-3-methylbutanoate. (R)-2,3-Dihydroxy-3-methylbutanoate + NADP+ <=> 3-Hydroxy-3-methyl-2-oxobutanoic acid + NADPH + H+ (R04440, EC 1.1.1.86). Catalysed by ketol-acid reductoisomerase: CIK06_06760.
  Alternative to steps 2-3: (S)-2-Acetolactate => (R)-2,3-Dihydroxy-3-methylbutanoate. (R)-2,3-Dihydroxy-3-methylbutanoate + NADP+ <=> (S)-2-Acetolactate + NADPH + H+ (R04439, EC 1.1.1.86). Catalysed by ketol-acid reductoisomerase: CIK06_06760.
Step 4: (R)-2,3-Dihydroxy-3-methylbutanoate => 3-Methyl-2-oxobutanoic acid. (R)-2,3-Dihydroxy-3-methylbutanoate <=> 3-Methyl-2-oxobutanoic acid + H2O (R04441, EC 4.2.1.9). Catalysed by dihydroxy-acid dehydratase: CIK06_06740.
Step 5: 3-Methyl-2-oxobutanoic acid <=> L-Valine. L-Valine + 2-Oxoglutarate <=> 3-Methyl-2-oxobutanoic acid + L-Glutamate (R01214, EC 2.6.1.42). Catalysed by branched-chain amino acid aminotransferase: CIK06_06790.
Step 6: New starting compound: 2-Oxobutanoate => (S)-2-Aceto-2-hydroxybutanoate. Pyruvate + 2-Oxobutanoate <=> (S)-2-Aceto-2-hydroxybutanoate + CO2 (R08648, EC 2.2.1.6). Catalysed by acetolactate synthase I/II/III large subunit: CIK06_06750, CIK06_09960, CIK06_16810, CIK06_28110; acetolactate synthase I/III small subunit: CIK06_06755.
Step 7: (S)-2-Aceto-2-hydroxybutanoate <=> (R)-3-Hydroxy-3-methyl-2-oxopentanoate (R05069, EC 1.1.1.86). Catalysed by ketol-acid reductoisomerase: CIK06_06760.
Step 8: (R)-3-Hydroxy-3-methyl-2-oxopentanoate => (R)-2,3-Dihydroxy-3-methylpentanoate. (R)-2,3-Dihydroxy-3-methylpentanoate + NADP+ <=> (R)-3-Hydroxy-3-methyl-2-oxopentanoate + NADPH + H+ (R05068, EC 1.1.1.86). Catalysed by ketol-acid reductoisomerase: CIK06_06760.
Step 9: (R)-2,3-Dihydroxy-3-methylpentanoate => (S)-3-Methyl-2-oxopentanoic acid. (R)-2,3-Dihydroxy-3-methylpentanoate <=> (S)-3-Methyl-2-oxopentanoic acid + H2O (R05070, EC 4.2.1.9). Catalysed by dihydroxy-acid dehydratase: CIK06_06740.
Step 10: (S)-3-Methyl-2-oxopentanoic acid <=> L-Isoleucine. L-Isoleucine + 2-Oxoglutarate <=> (S)-3-Methyl-2-oxopentanoic acid + L-Glutamate (R02199, EC 2.6.1.42). Catalysed by branched-chain amino acid aminotransferase: CIK06_06790.

Histidine biosynthesis, PRPP => histidine (module M00026, complete in this genome)
Step 1: 5-Phospho-alpha-D-ribose 1-diphosphate => 1-(5-Phospho-D-ribosyl)-ATP. 1-(5-Phospho-D-ribosyl)-ATP + Diphosphate <=> ATP + 5-Phospho-alpha-D-ribose 1-diphosphate (R01071, EC 2.4.2.17). Catalysed by ATP phosphoribosyltransferase: CIK06_11650.
Step 2: 1-(5-Phospho-D-ribosyl)-ATP => Phosphoribosyl-AMP. 1-(5-Phospho-D-ribosyl)-ATP + H2O <=> Phosphoribosyl-AMP + Diphosphate (R04035, EC 3.6.1.31). Catalysed by phosphoribosyl-ATP pyrophosphohydrolase: CIK06_11645.
Step 3: Phosphoribosyl-AMP => 5-(5-Phospho-D-ribosylaminoformimino)-1-(5-phosphoribosyl)-imidazole-4-carboxamide. Phosphoribosyl-AMP + H2O <=> 5-(5-Phospho-D-ribosylaminoformimino)-1-(5-phosphoribosyl)-imidazole-4-carboxamide (R04037, EC 3.5.4.19). Catalysed by phosphoribosyl-AMP cyclohydrolase: CIK06_20150.
Step 4: 5-(5-Phospho-D-ribosylaminoformimino)-1-(5-phosphoribosyl)-imidazole-4-carboxamide <=> N-(5'-Phospho-D-1'-ribulosylformimino)-5-amino-1-(5''-phospho-D-ribosyl)-4-imidazolecarboxamide (R04640, EC 5.3.1.16). Catalysed by phosphoribosyl isomerase A: CIK06_20230.
Step 5: N-(5'-Phospho-D-1'-ribulosylformimino)-5-amino-1-(5''-phospho-D-ribosyl)-4-imidazolecarboxamide => D-erythro-1-(Imidazol-4-yl)glycerol 3-phosphate. N-(5'-Phospho-D-1'-ribulosylformimino)-5-amino-1-(5''-phospho-D-ribosyl)-4-imidazolecarboxamide + L-Glutamine <=> D-erythro-1-(Imidazol-4-yl)glycerol 3-phosphate + 1-(5'-Phosphoribosyl)-5-amino-4-imidazolecarboxamide + L-Glutamate (R04558, EC 4.3.2.10). Catalysed by imidazole glycerol-phosphate synthase subunit HisF: CIK06_20225; imidazole glycerol-phosphate synthase subunit HisH: hisH (CIK06_20240).
Step 6: D-erythro-1-(Imidazol-4-yl)glycerol 3-phosphate => 3-(Imidazol-4-yl)-2-oxopropyl phosphate. D-erythro-1-(Imidazol-4-yl)glycerol 3-phosphate <=> 3-(Imidazol-4-yl)-2-oxopropyl phosphate + H2O (R03457, EC 4.2.1.19). Catalysed by imidazoleglycerol-phosphate dehydratase: CIK06_20245.
Step 7: 3-(Imidazol-4-yl)-2-oxopropyl phosphate => L-Histidinol phosphate. L-Histidinol phosphate + 2-Oxoglutarate <=> 3-(Imidazol-4-yl)-2-oxopropyl phosphate + L-Glutamate (R03243, EC 2.6.1.9). Catalysed by histidinol-phosphate aminotransferase: CIK06_20250, CIK06_22515, hisC (CIK06_26785).
Step 8: L-Histidinol phosphate => L-Histidinol. L-Histidinol phosphate + H2O <=> L-Histidinol + Orthophosphate (R03013, EC 3.1.3.15). Catalysed by histidinol-phosphatase (PHP family): CIK06_05795; histidinol-phosphatase: hisN (CIK06_24145).
Step 9: L-Histidinol => L-Histidinal. L-Histidinol + NAD+ <=> L-Histidinal + NADH + H+ (R03012, EC 1.1.1.23). Catalysed by histidinol dehydrogenase: hisD (CIK06_20255).
Step 10: L-Histidinal => L-Histidine. L-Histidinal + H2O + NAD+ <=> L-Histidine + NADH + H+ (R01163, EC 1.1.1.23). Catalysed by histidinol dehydrogenase: hisD.

Glycolysis, core module involving three-carbon compounds (module M00002, complete in this genome)
Step 1: Glycerone phosphate <=> D-Glyceraldehyde 3-phosphate. D-Glyceraldehyde 3-phosphate <=> Glycerone phosphate (R01015, EC 5.3.1.1). Catalysed by triosephosphate isomerase (TIM): CIK06_19725.
Step 2: D-Glyceraldehyde 3-phosphate <=> 3-Phospho-D-glyceroyl phosphate. D-Glyceraldehyde 3-phosphate + Orthophosphate + NAD+ <=> 3-Phospho-D-glyceroyl phosphate + NADH + H+ (R01061, EC 1.2.1.12). Catalysed by glyceraldehyde 3-phosphate dehydrogenase (phosphorylating): gap (CIK06_19735).
Step 3: 3-Phospho-D-glyceroyl phosphate <=> 3-Phospho-D-glycerate. ATP + 3-Phospho-D-glycerate <=> ADP + 3-Phospho-D-glyceroyl phosphate (R01512, EC 2.7.2.3). Catalysed by phosphoglycerate kinase: pgk (CIK06_19730).
Step 4: 3-Phospho-D-glycerate <=> 2-Phospho-D-glycerate. 2-Phospho-D-glycerate <=> 3-Phospho-D-glycerate (R01518, EC 5.4.2.11). Catalysed by 2,3-bisphosphoglycerate-dependent phosphoglycerate mutase: CIK06_10535, CIK06_26180.
Step 5: 2-Phospho-D-glycerate <=> Phosphoenolpyruvate. 2-Phospho-D-glycerate <=> Phosphoenolpyruvate + H2O (R00658, EC 4.2.1.11). Catalysed by enolase 1/2/3: CIK06_04870.
Step 6: Phosphoenolpyruvate => Pyruvate. ATP + Pyruvate <=> ADP + Phosphoenolpyruvate (R00200, EC 2.7.1.40). Catalysed by pyruvate kinase: pyk (CIK06_20045).

Ornithine biosynthesis, glutamate => ornithine (module M00028, complete in this genome)
Step 1: L-Glutamate => N-Acetyl-L-glutamate. Acetyl-CoA + L-Glutamate <=> CoA + N-Acetyl-L-glutamate (R00259, EC 2.3.1.1). Catalysed by amino-acid N-acetyltransferase: CIK06_04885; glutamate N-acetyltransferase / amino-acid N-acetyltransferase: CIK06_11775; N-acetylglutamate synthase: CIK06_24530.
Step 2: N-Acetyl-L-glutamate => N-Acetyl-L-glutamate 5-phosphate. ATP + N-Acetyl-L-glutamate <=> ADP + N-Acetyl-L-glutamate 5-phosphate (R02649, EC 2.7.2.8). Catalysed by acetylglutamate kinase: argB (CIK06_11780).
Step 3: N-Acetyl-L-glutamate 5-phosphate => N-Acetyl-L-glutamate 5-semialdehyde. N-Acetyl-L-glutamate 5-semialdehyde + Orthophosphate + NADP+ <=> N-Acetyl-L-glutamate 5-phosphate + NADPH + H+ (R03443, EC 1.2.1.38). Catalysed by N-acetyl-gamma-glutamyl-phosphate reductase: CIK06_11770.
Step 4: N-Acetyl-L-glutamate 5-semialdehyde => N-Acetylornithine. N-Acetylornithine + 2-Oxoglutarate <=> N-Acetyl-L-glutamate 5-semialdehyde + L-Glutamate (R02283, EC 2.6.1.11). Catalysed by acetylornithine/N-succinyldiaminopimelate aminotransferase: CIK06_11785.
Step 5: N-Acetylornithine => L-Ornithine. N-Acetylornithine + L-Glutamate <=> L-Ornithine + N-Acetyl-L-glutamate (R02282, EC 2.3.1.35). Catalysed by glutamate N-acetyltransferase / amino-acid N-acetyltransferase: CIK06_11775.

Pentose phosphate pathway, non-oxidative phase, fructose-6P => ribose-5P (module M00007, complete in this genome)
Step 1: D-Fructose 6-phosphate + D-Glyceraldehyde 3-phosphate <=> D-Erythrose 4-phosphate + D-Xylulose 5-phosphate (R01067, EC 2.2.1.1). Catalysed by transketolase: CIK06_18370, CIK06_18375, CIK06_19690, CIK06_28360.
Step 2: D-Erythrose 4-phosphate + D-Fructose 6-phosphate <=> Sedoheptulose 7-phosphate + D-Glyceraldehyde 3-phosphate. Sedoheptulose 7-phosphate + D-Glyceraldehyde 3-phosphate <=> D-Erythrose 4-phosphate + D-Fructose 6-phosphate (R08575, EC 2.2.1.2). Catalysed by transaldolase: tal (CIK06_19695).
Step 3: Sedoheptulose 7-phosphate + D-Glyceraldehyde 3-phosphate <=> D-Ribose 5-phosphate + D-Xylulose 5-phosphate (R01641, EC 2.2.1.1). Catalysed by transketolase: CIK06_18370, CIK06_18375, CIK06_19690, CIK06_28360.
Step 4: D-Xylulose 5-phosphate <=> D-Ribulose 5-phosphate. D-Ribulose 5-phosphate <=> D-Xylulose 5-phosphate (R01529, EC 5.1.3.1). Catalysed by ribulose-phosphate 3-epimerase: rpe (CIK06_11610).
Step 5: D-Ribulose 5-phosphate <=> D-Ribose 5-phosphate. D-Ribose 5-phosphate <=> D-Ribulose 5-phosphate (R01056, EC 5.3.1.6). Catalysed by ribose 5-phosphate isomerase B: CIK06_22355.

Citrate cycle, first carbon oxidation, oxaloacetate => 2-oxoglutarate (module M00010, complete in this genome)
Step 1: Oxaloacetate + Acetyl-CoA => Citrate. Citrate + CoA <=> Acetyl-CoA + H2O + Oxaloacetate (R00351, EC 2.3.3.1). Catalysed by citrate synthase: CIK06_02750, CIK06_06770, CIK06_06775, CIK06_13645.
Step 2: Citrate => Isocitrate. Citrate <=> cis-Aconitate + H2O (R01325, EC 4.2.1.3). Catalysed by aconitate hydratase A / 2-methylisocitrate dehydratase: acnA (CIK06_19530). Then: Isocitrate <=> cis-Aconitate + H2O (R01900, EC 4.2.1.3). Catalysed by aconitate hydratase A / 2-methylisocitrate dehydratase: acnA. Alternatively: Citrate <=> Isocitrate (R01324, EC 4.2.1.3). Catalysed by aconitate hydratase A / 2-methylisocitrate dehydratase: acnA.
Step 3: Isocitrate => 2-Oxoglutarate. Isocitrate + NADP+ <=> Oxalosuccinate + NADPH + H+ (R01899, EC 1.1.1.42). Catalysed by isocitrate dehydrogenase: CIK06_04780. Then: Oxalosuccinate <=> 2-Oxoglutarate + CO2 (R00268, EC 1.1.1.42). Catalysed by isocitrate dehydrogenase: CIK06_04780. Alternatively: Isocitrate + NADP+ <=> 2-Oxoglutarate + CO2 + NADPH + H+ (R00267, EC 1.1.1.42). Catalysed by isocitrate dehydrogenase: CIK06_04780.

Proline biosynthesis, glutamate => proline (module M00015, complete in this genome)
Step 1: L-Glutamate => L-Glutamyl 5-phosphate. ATP + L-Glutamate <=> ADP + L-Glutamyl 5-phosphate (R00239, EC 2.7.2.11). Catalysed by glutamate 5-kinase: CIK06_03850.
Step 2: L-Glutamyl 5-phosphate => L-Glutamate 5-semialdehyde. L-Glutamate 5-semialdehyde + Orthophosphate + NADP+ <=> L-Glutamyl 5-phosphate + NADPH + H+ (R03313, EC 1.2.1.41). Catalysed by glutamate-5-semialdehyde dehydrogenase: CIK06_22705.
Step 3: L-Glutamate 5-semialdehyde => (S)-1-Pyrroline-5-carboxylate. L-Glutamate 5-semialdehyde <=> (S)-1-Pyrroline-5-carboxylate + H2O (R03314). Non-enzymatic.
Step 4: (S)-1-Pyrroline-5-carboxylate => L-Proline. L-Proline + NADP+ <=> (S)-1-Pyrroline-5-carboxylate + NADPH + H+ (R01251, EC 1.5.1.2). Catalysed by pyrroline-5-carboxylate reductase: proC (CIK06_20620).

Cysteine biosynthesis, serine => cysteine (module M00021, complete in this genome)
Step 1: L-Serine => O-Acetyl-L-serine. L-Serine + Acetyl-CoA <=> O-Acetyl-L-serine + CoA (R00586, EC 2.3.1.30). Catalysed by serine O-acetyltransferase: CIK06_09665.
Step 2: O-Acetyl-L-serine + Hydrogen sulfide => L-Cysteine. O-Acetyl-L-serine + Hydrogen sulfide <=> L-Cysteine + Acetate (R00897, EC 2.5.1.47). Catalysed by cysteine synthase: CIK06_01855, CIK06_23505.

Cysteine biosynthesis, homocysteine + serine => cysteine (module M00338, complete in this genome)
Step 1: L-Serine + L-Homocysteine => L-Cystathionine. L-Serine + L-Homocysteine <=> L-Cystathionine + H2O (R01290, EC 4.2.1.22). Catalysed by cystathionine beta-synthase: CIK06_04990.
Step 2: L-Cystathionine => L-Cysteine. L-Cystathionine + H2O <=> L-Cysteine + Ammonia + 2-Oxobutanoate (R01001, EC 4.4.1.1). Catalysed by cystathionine gamma-lyase: CIK06_06930.

Lysine biosynthesis, succinyl-DAP pathway, aspartate => lysine (module M00016, partly present)
Step 1: L-Aspartate => 4-Phospho-L-aspartate. Reaction R00480. No gene is listed for this step.
Step 2: 4-Phospho-L-aspartate => L-Aspartate 4-semialdehyde. L-Aspartate 4-semialdehyde + Orthophosphate + NADP+ <=> 4-Phospho-L-aspartate + NADPH + H+ (R02291, EC 1.2.1.11). Catalysed by aspartate-semialdehyde dehydrogenase: CIK06_22750, CIK06_27345.
Step 3: L-Aspartate 4-semialdehyde => (2S,4S)-4-Hydroxy-2,3,4,5-tetrahydrodipicolinate. L-Aspartate 4-semialdehyde + Pyruvate <=> (2S,4S)-4-Hydroxy-2,3,4,5-tetrahydrodipicolinate + H2O (R10147, EC 4.3.3.7). Catalysed by 4-hydroxy-tetrahydrodipicolinate synthase: CIK06_06720, dapA (CIK06_07635).
Step 4: (2S,4S)-4-Hydroxy-2,3,4,5-tetrahydrodipicolinate => 2,3,4,5-Tetrahydrodipicolinate. 2,3,4,5-Tetrahydrodipicolinate + NAD+ + H2O <=> (2S,4S)-4-Hydroxy-2,3,4,5-tetrahydrodipicolinate + NADH + H+ (R04198, EC 1.17.1.8). Catalysed by 4-hydroxy-tetrahydrodipicolinate reductase: CIK06_07585. Alternatively: 2,3,4,5-Tetrahydrodipicolinate + NADP+ + H2O <=> (2S,4S)-4-Hydroxy-2,3,4,5-tetrahydrodipicolinate + NADPH + H+ (R04199, EC 1.17.1.8). Catalysed by 4-hydroxy-tetrahydrodipicolinate reductase: CIK06_07585.
Step 5: 2,3,4,5-Tetrahydrodipicolinate => N-Succinyl-2-L-amino-6-oxoheptanedioate. Succinyl-CoA + 2,3,4,5-Tetrahydrodipicolinate + H2O <=> CoA + N-Succinyl-2-L-amino-6-oxoheptanedioate (R04365, EC 2.3.1.117). Catalysed by 2,3,4,5-tetrahydropyridine-2,6-dicarboxylate N-succinyltransferase: dapD (CIK06_24490).
Step 6: N-Succinyl-2-L-amino-6-oxoheptanedioate => N-Succinyl-LL-2,6-diaminoheptanedioate. N-Succinyl-LL-2,6-diaminoheptanedioate + 2-Oxoglutarate <=> N-Succinyl-2-L-amino-6-oxoheptanedioate + L-Glutamate (R04475, EC 2.6.1.17). Catalysed by acetylornithine/N-succinyldiaminopimelate aminotransferase: CIK06_11785; N-succinyldiaminopimelate aminotransferase: CIK06_04405.
Step 7: N-Succinyl-LL-2,6-diaminoheptanedioate => LL-2,6-Diaminoheptanedioate. N-Succinyl-LL-2,6-diaminoheptanedioate + H2O <=> Succinate + LL-2,6-Diaminoheptanedioate (R02734, EC 3.5.1.18). Catalysed by succinyl-diaminopimelate desuccinylase: CIK06_24485.
Step 8: LL-2,6-Diaminoheptanedioate <=> meso-2,6-Diaminoheptanedioate (R02735, EC 5.1.1.7). Catalysed by diaminopimelate epimerase: CIK06_07930.
Step 9: meso-2,6-Diaminoheptanedioate => L-Lysine. meso-2,6-Diaminoheptanedioate <=> L-Lysine + CO2 (R00451, EC 4.1.1.20). Catalysed by diaminopimelate decarboxylase: lysA (CIK06_23355), CIK06_27825.

Methionine biosynthesis, aspartate => homoserine => methionine (module M00017, partly present)
Step 1: L-Aspartate => 4-Phospho-L-aspartate. Reaction R00480. No gene is listed for this step.
Step 2: 4-Phospho-L-aspartate => L-Aspartate 4-semialdehyde. Reaction R02291 (CIK06_22750, CIK06_27345), as in step 2 of module M00016.
Step 3: L-Aspartate 4-semialdehyde => L-Homoserine. L-Homoserine + NAD+ <=> L-Aspartate 4-semialdehyde + NADH + H+ (R01773, EC 1.1.1.3). Catalysed by homoserine dehydrogenase: CIK06_23350. Alternatively: L-Homoserine + NADP+ <=> L-Aspartate 4-semialdehyde + NADPH + H+ (R01775, EC 1.1.1.3). Catalysed by homoserine dehydrogenase: CIK06_23350.
Step 4: L-Homoserine => O-Succinyl-L-homoserine. Reaction R01777. No gene is listed for this step.
Step 5: O-Succinyl-L-homoserine => L-Cystathionine. O-Succinyl-L-homoserine + L-Cysteine <=> L-Cystathionine + Succinate (R03260, EC 2.5.1.48). Catalysed by cystathionine gamma-synthase: CIK06_05045.
Step 6: From the product of step 3: L-Homoserine => O-Phospho-L-homoserine. ATP + L-Homoserine <=> ADP + O-Phospho-L-homoserine (R01771, EC 2.7.1.39). Catalysed by homoserine kinase: CIK06_23330.
Step 7: O-Phospho-L-homoserine => L-Cystathionine. Reaction R13363. No gene is listed for this step.
Step 8: L-Cystathionine => L-Homocysteine. L-Cystathionine + H2O <=> L-Homocysteine + Ammonia + Pyruvate (R01286, EC 4.4.1.13). Catalysed by cysteine-S-conjugate beta-lyase: CIK06_19490.
Step 9: L-Homocysteine => L-Methionine. 5-Methyltetrahydrofolate + L-Homocysteine <=> Tetrahydrofolate + L-Methionine (R00946, EC 2.1.1.13). Catalysed by 5-methyltetrahydrofolate--homocysteine methyltransferase: metH (CIK06_13915). Alternatively: 5-Methyltetrahydropteroyltri-L-glutamate + L-Homocysteine <=> Tetrahydropteroyltri-L-glutamate + L-Methionine (R04405, EC 2.1.1.14). Catalysed by 5-methyltetrahydropteroyltriglutamate--homocysteine methyltransferase: CIK06_27855.

Shikimate pathway, phosphoenolpyruvate + erythrose-4P => chorismate (module M00022, partly present)
Step 1: Phosphoenolpyruvate + D-Erythrose 4-phosphate => 2-Dehydro-3-deoxy-D-arabino-heptonate 7-phosphate. Phosphoenolpyruvate + D-Erythrose 4-phosphate + H2O <=> 2-Dehydro-3-deoxy-D-arabino-heptonate 7-phosphate + Orthophosphate (R01826, EC 2.5.1.54). Catalysed by 3-deoxy-7-phosphoheptulonate synthase: CIK06_20595, CIK06_25350.
Step 2: 2-Dehydro-3-deoxy-D-arabino-heptonate 7-phosphate => 3-Dehydroquinate. 2-Dehydro-3-deoxy-D-arabino-heptonate 7-phosphate <=> 3-Dehydroquinate + Orthophosphate (R03083, EC 4.2.3.4). Catalysed by 3-dehydroquinate synthase: CIK06_11490.
Step 3: 3-Dehydroquinate => 3-Dehydroshikimate. 3-Dehydroquinate <=> 3-Dehydroshikimate + H2O (R03084, EC 4.2.1.10). Catalysed by 3-dehydroquinate dehydratase II: aroQ (CIK06_11495).
Step 4: 3-Dehydroshikimate => Shikimate. Reaction R02413. No gene is listed for this step.
Step 5: Shikimate => Shikimate 3-phosphate. ATP + Shikimate <=> ADP + Shikimate 3-phosphate (R02412, EC 2.7.1.71). Catalysed by shikimate kinase: CIK06_11485.
Step 6: Shikimate 3-phosphate => 5-O-(1-Carboxyvinyl)-3-phosphoshikimate. Phosphoenolpyruvate + Shikimate 3-phosphate <=> Orthophosphate + 5-O-(1-Carboxyvinyl)-3-phosphoshikimate (R03460, EC 2.5.1.19). Catalysed by 3-phosphoshikimate 1-carboxyvinyltransferase: aroA (CIK06_14285), aroA (CIK06_24135).
Step 7: 5-O-(1-Carboxyvinyl)-3-phosphoshikimate => Chorismate. 5-O-(1-Carboxyvinyl)-3-phosphoshikimate <=> Chorismate + Orthophosphate (R01714, EC 4.2.3.5). Catalysed by chorismate synthase: CIK06_11480.

Tryptophan biosynthesis, chorismate => tryptophan (module M00023, partly present)
Step 1: Chorismate => Anthranilate. Chorismate + Ammonia <=> Anthranilate + Pyruvate + H2O (R00985, EC 4.1.3.27). Catalysed by anthranilate synthase component I: CIK06_20145. Alternatively: Chorismate + L-Glutamine <=> Anthranilate + Pyruvate + L-Glutamate (R00986, EC 4.1.3.27). Catalysed by anthranilate synthase component I: CIK06_20145.
Step 2: Anthranilate => N-(5-Phospho-D-ribosyl)anthranilate. N-(5-Phospho-D-ribosyl)anthranilate + Diphosphate <=> Anthranilate + 5-Phospho-alpha-D-ribose 1-diphosphate (R01073, EC 2.4.2.18). Catalysed by anthranilate phosphoribosyltransferase: trpD (CIK06_05540).
Step 3: N-(5-Phospho-D-ribosyl)anthranilate <=> 1-(2-Carboxyphenylamino)-1-deoxy-D-ribulose 5-phosphate (R03509, EC 5.3.1.24). Catalysed by phosphoribosylanthranilate isomerase: CIK06_05530; phosphoribosyl isomerase A: CIK06_20230.
Step 4: 1-(2-Carboxyphenylamino)-1-deoxy-D-ribulose 5-phosphate => Indoleglycerol phosphate. 1-(2-Carboxyphenylamino)-1-deoxy-D-ribulose 5-phosphate <=> Indoleglycerol phosphate + CO2 + H2O (R03508, EC 4.1.1.48). Catalysed by indole-3-glycerol phosphate synthase: CIK06_05535, CIK06_20135.
Step 5: Indoleglycerol phosphate => L-Tryptophan. L-Serine + Indoleglycerol phosphate <=> L-Tryptophan + D-Glyceraldehyde 3-phosphate + H2O (R02722, EC 4.2.1.20). Catalysed by tryptophan synthase alpha chain: CIK06_20125; tryptophan synthase beta chain: trpB (CIK06_20130).

Lysine biosynthesis, mediated by LysW, 2-aminoadipate => lysine (module M00031, partly present)
Step 1: L-2-Aminoadipate => LysW-gamma-L-alpha-aminoadipate. L-2-Aminoadipate + alpha-Aminoadipate carrier protein LysW + ATP <=> LysW-gamma-L-alpha-aminoadipate + ADP + Orthophosphate (R09775, EC 6.3.2.43). Catalysed by [lysine-biosynthesis-protein LysW]---L-2-aminoadipate ligase: CIK06_18345.
Step 2: LysW-gamma-L-alpha-aminoadipate => LysW-gamma-L-alpha-aminoadipyl 6-phosphate. LysW-gamma-L-alpha-aminoadipate + ATP <=> LysW-gamma-L-alpha-aminoadipyl 6-phosphate + ADP (R09776, EC 2.7.2.17). Catalysed by [amino group carrier protein]-L-2-aminoadipate/L-glutamate 6-kinase: argB (CIK06_18390).
Step 3: LysW-gamma-L-alpha-aminoadipyl 6-phosphate => LysW-gamma-L-alpha-aminoadipate 6-semialdehyde. LysW-gamma-L-alpha-aminoadipyl 6-phosphate + NADPH + H+ <=> LysW-gamma-L-alpha-aminoadipate 6-semialdehyde + NADP+ + Orthophosphate (R09777, EC 1.2.1.103). Catalysed by [amino group carrier protein]-6-phospho-L-2-aminoadipate/5-phospho-L-glutamate reductase: argC (CIK06_18385).
Step 4: LysW-gamma-L-alpha-aminoadipate 6-semialdehyde => LysW-gamma-L-lysine. Reaction R09778. No gene is listed for this step.
Step 5: LysW-gamma-L-lysine => L-Lysine. LysW-gamma-L-lysine + H2O <=> L-Lysine + alpha-Aminoadipate carrier protein LysW (R09779, EC 3.5.1.130). Catalysed by [amino group carrier protein]-lysine/ornithine hydrolase: CIK06_18340.

Phenylalanine biosynthesis, chorismate => phenylpyruvate => phenylalanine (module M00024, partly present)
Step 1: Chorismate <=> Prephenate (R01715, EC 5.4.99.5). Catalysed by chorismate mutase: CIK06_04660.
Step 2: Prephenate => Phenylpyruvate. Prephenate <=> Phenylpyruvate + H2O + CO2 (R01373, EC 4.2.1.51). Catalysed by prephenate dehydratase: CIK06_28585.
Step 3: Phenylpyruvate => L-Phenylalanine. L-Phenylalanine + 2-Oxoglutarate <=> Phenylpyruvate + L-Glutamate (R00694, EC 2.6.1.9). Catalysed by histidinol-phosphate aminotransferase: CIK06_20250, CIK06_22515, hisC.

Ornithine biosynthesis, mediated by LysW, glutamate => ornithine (module M00763, partly present)
Step 1: L-Glutamate => LysW-L-glutamate. Reaction R10929. No gene is listed for this step.
Step 2: LysW-L-glutamate => LysW-L-glutamyl 5-phosphate. LysW-L-glutamate + ATP <=> LysW-L-glutamyl 5-phosphate + ADP (R10930, EC 2.7.2.19). Catalysed by [amino group carrier protein]-L-2-aminoadipate/L-glutamate 6-kinase: argB.
Step 3: LysW-L-glutamyl 5-phosphate => LysW-L-glutamate 5-semialdehyde. LysW-L-glutamyl 5-phosphate + NADPH + H+ <=> LysW-L-glutamate 5-semialdehyde + NADP+ + Orthophosphate (R10931, EC 1.2.1.106). Catalysed by [amino group carrier protein]-6-phospho-L-2-aminoadipate/5-phospho-L-glutamate reductase: argC.
Step 4: LysW-L-glutamate 5-semialdehyde => LysW-L-ornithine. Reaction R10932. No gene is listed for this step.
Step 5: LysW-L-ornithine => L-Ornithine. LysW-L-ornithine + H2O <=> L-Ornithine + alpha-Aminoadipate carrier protein LysW (R10933, EC 3.5.1.132). Catalysed by [amino group carrier protein]-lysine/ornithine hydrolase: CIK06_18340.

Isoleucine biosynthesis, pyruvate => 2-oxobutanoate (module M00535, partly present)
Step 1: Pyruvate => (R)-2-Methylmalate. Reaction R07399. No gene is listed for this step.
Step 2: (R)-2-Methylmalate => 2-Methylmaleate. (R)-2-Methylmalate <=> 2-Methylmaleate + H2O (R03896, EC 4.2.1.35). Catalysed by 3-isopropylmalate/(R)-2-methylmalate dehydratase large subunit: leuC (CIK06_06885); 3-isopropylmalate/(R)-2-methylmalate dehydratase small subunit: leuD (CIK06_06890).
Step 3: 2-Methylmaleate => D-erythro-3-Methylmalate. 2-Methylmaleate + H2O <=> D-erythro-3-Methylmalate (R03898, EC 4.2.1.35). Catalysed by 3-isopropylmalate/(R)-2-methylmalate dehydratase large subunit: leuC; 3-isopropylmalate/(R)-2-methylmalate dehydratase small subunit: leuD.
Step 4: D-erythro-3-Methylmalate => 2-Oxobutanoate. 2-Oxobutanoate + CO2 + NADH + H+ <=> D-erythro-3-Methylmalate + NAD+ (R00994, EC 1.1.1.85). Catalysed by 3-isopropylmalate dehydrogenase: CIK06_06785.

Serine biosynthesis, glycerate-3P => serine (module M00020, partly present)
Step 1: 3-Phospho-D-glycerate <=> 3-Phosphonooxypyruvate. 3-Phospho-D-glycerate + NAD+ <=> 3-Phosphonooxypyruvate + NADH + H+ (R01513, EC 1.1.1.95). Catalysed by D-3-phosphoglycerate dehydrogenase / 2-oxoglutarate reductase: CIK06_06765, CIK06_17530.
Step 2: 3-Phosphonooxypyruvate <=> O-Phospho-L-serine. O-Phospho-L-serine + 2-Oxoglutarate <=> 3-Phosphonooxypyruvate + L-Glutamate (R04173, EC 2.6.1.52). Catalysed by phosphoserine aminotransferase: CIK06_02745.
Step 3: O-Phospho-L-serine => L-Serine. Reaction R00582. No gene is listed for this step.

Formaldehyde assimilation, ribulose monophosphate pathway (module M00345, partly present)
Step 1: D-Ribulose 5-phosphate + Formaldehyde <=> D-arabino-Hex-3-ulose 6-phosphate. Reaction R05338. No gene is listed for this step.
Step 2: D-arabino-Hex-3-ulose 6-phosphate <=> D-Fructose 6-phosphate. Reaction R05339. No gene is listed for this step.
Step 3: D-Fructose 6-phosphate <=> D-Fructose 1,6-bisphosphate. ATP + D-Fructose 6-phosphate <=> ADP + D-Fructose 1,6-bisphosphate (R00756, EC 2.7.1.11). Catalysed by ATP-dependent phosphofructokinase / diphosphate-dependent phosphofructokinase: CIK06_20625, CIK06_25685.
Step 4: D-Fructose 1,6-bisphosphate <=> D-Glyceraldehyde 3-phosphate. D-Fructose 1,6-bisphosphate <=> Glycerone phosphate + D-Glyceraldehyde 3-phosphate (R01068, EC 4.1.2.13). Catalysed by fructose-bisphosphate aldolase, class II: CIK06_00795.

Arginine biosynthesis, ornithine => arginine (module M00844, partly present)
Step 1: Carbamoyl phosphate + L-Ornithine => L-Citrulline. Carbamoyl phosphate + L-Ornithine <=> Orthophosphate + L-Citrulline (R01398, EC 2.1.3.3). Catalysed by ornithine carbamoyltransferase: argF (CIK06_11790), CIK06_16555.
Step 2: L-Citrulline + L-Aspartate => N-(L-Arginino)succinate. ATP + L-Citrulline + L-Aspartate <=> AMP + Diphosphate + N-(L-Arginino)succinate (R01954, EC 6.3.4.5). Catalysed by argininosuccinate synthase: CIK06_11800.
Step 3: N-(L-Arginino)succinate => L-Arginine + Fumarate. Reaction R01086. No gene is listed for this step.

Further reactions
  L-Threonine => 2-Oxobutanoate. L-Threonine <=> 2-Oxobutanoate + Ammonia (R00996, EC 4.3.1.19). Catalysed by threonine dehydratase: CIK06_01725, CIK06_05055.
  L-Methionine => S-Adenosyl-L-methionine. Orthophosphate + Diphosphate + S-Adenosyl-L-methionine <=> ATP + L-Methionine + H2O (R00177, EC 2.5.1.6). Catalysed by S-adenosylmethionine synthetase: CIK06_11575.
  S-Adenosyl-L-homocysteine => S-Ribosyl-L-homocysteine. S-Adenosyl-L-homocysteine + H2O <=> S-Ribosyl-L-homocysteine + Adenine (R00194, EC 3.2.2.9). Catalysed by adenosylhomocysteine nucleosidase: CIK06_28865.
  O-Phospho-L-homoserine => L-Threonine. O-Phospho-L-homoserine + H2O <=> L-Threonine + Orthophosphate (R01466, EC 4.2.3.1). Catalysed by threonine synthase: CIK06_23345, CIK06_26585.
  3-(4-Hydroxyphenyl)pyruvate => L-Tyrosine. L-Tyrosine + 2-Oxoglutarate <=> 3-(4-Hydroxyphenyl)pyruvate + L-Glutamate (R00734, EC 2.6.1.9). Catalysed by histidinol-phosphate aminotransferase: CIK06_20250, CIK06_22515, hisC.
  L-Arogenate => L-Phenylalanine. L-Arogenate <=> L-Phenylalanine + H2O + CO2 (R00691, EC 4.2.1.51). Catalysed by prephenate dehydratase: CIK06_28585.
  D-Ribose 5-phosphate => 5-Phospho-alpha-D-ribose 1-diphosphate. ATP + D-Ribose 5-phosphate <=> AMP + 5-Phospho-alpha-D-ribose 1-diphosphate (R01049, EC 2.7.6.1). Catalysed by ribose-phosphate pyrophosphokinase: CIK06_03670, CIK06_24175.
  N6-(L-1,3-Dicarboxypropyl)-L-lysine => L-Lysine. N6-(L-1,3-Dicarboxypropyl)-L-lysine + NAD+ + H2O <=> L-Lysine + 2-Oxoglutarate + NADH + H+ (R00715, EC 1.5.1.7). Catalysed by saccharopine dehydrogenase (NAD+, L-lysine forming): CIK06_17705.
  L-Aspartate 4-semialdehyde => L-2,4-Diaminobutanoate. L-Glutamate + L-Aspartate 4-semialdehyde <=> 2-Oxoglutarate + L-2,4-Diaminobutanoate (R06977, EC 2.6.1.76). Catalysed by diaminobutyrate-2-oxoglutarate transaminase: ectB (CIK06_08800), CIK06_16560.
  3-Methyl-2-oxobutanoic acid => alpha-Isopropylmalate. alpha-Isopropylmalate + CoA <=> Acetyl-CoA + 3-Methyl-2-oxobutanoic acid + H2O (R01213, EC 2.3.3.13). Catalysed by 2-isopropylmalate synthase: CIK06_06805, leuA (CIK06_27355).
  alpha-Isopropylmalate => (2R,3S)-3-Isopropylmalate. (2R,3S)-3-Isopropylmalate <=> alpha-Isopropylmalate (R10170, EC 4.2.1.33). Catalysed by 3-isopropylmalate/(R)-2-methylmalate dehydratase large subunit: leuC; 3-isopropylmalate/(R)-2-methylmalate dehydratase small subunit: leuD.
  (2R,3S)-3-Isopropylmalate => 4-Methyl-2-oxopentanoate. (2R,3S)-3-Isopropylmalate + NAD+ <=> 4-Methyl-2-oxopentanoate + CO2 + NADH + H+ (R10052, EC 1.1.1.85). Catalysed by 3-isopropylmalate dehydrogenase: CIK06_06785.
  L-Aspartate => L-Asparagine. ATP + L-Aspartate + L-Glutamine + H2O <=> AMP + Diphosphate + L-Asparagine + L-Glutamate (R00578, EC 6.3.5.4). Catalysed by asparagine synthase (glutamine-hydrolysing): CIK06_14680, asnB (CIK06_17930), asnB (CIK06_19395).
  L-Glutamate => L-Glutamine. ATP + L-Glutamate + Ammonia <=> ADP + Orthophosphate + L-Glutamine (R00253, EC 6.3.1.2). Catalysed by glutamine synthetase: CIK06_07435, glnA (CIK06_21005), glnA (CIK06_21035).
  L-Glutamine => L-Glutamate. 2 L-Glutamate + NADP+ <=> L-Glutamine + 2-Oxoglutarate + NADPH + H+ (R00114, EC 1.4.1.13). Catalysed by glutamate synthase (NADPH) large chain: CIK06_20100; glutamate synthase (NADPH) small chain: gltD (CIK06_20095).
  L-Threonine <=> Glycine. L-Threonine <=> Glycine + Acetaldehyde (R00751, EC 4.1.2.48). Catalysed by threonine aldolase: CIK06_20590.
  Glycine <=> L-Serine. 5,10-Methylenetetrahydrofolate + Glycine + H2O <=> Tetrahydrofolate + L-Serine (R00945, EC 2.1.2.1). Catalysed by glycine hydroxymethyltransferase: glyA (CIK06_06690).
  L-Serine => Pyruvate. L-Serine <=> Pyruvate + Ammonia (R00220, EC 4.3.1.17, 4.3.1.19). Catalysed by L-serine dehydratase: CIK06_02795; threonine dehydratase: CIK06_01725, CIK06_05055.
  (S)-1-Pyrroline-5-carboxylate => L-Proline. L-Proline + NAD+ <=> (S)-1-Pyrroline-5-carboxylate + NADH + H+ (R01248, EC 1.5.1.2). Catalysed by pyrroline-5-carboxylate reductase: proC.
  O-Phospho-L-serine => L-Cysteine. O-Phospho-L-serine + Hydrogen sulfide <=> L-Cysteine + Orthophosphate (R07274, EC 2.5.1.47). Catalysed by cysteine synthase: CIK06_01855, CIK06_23505.
  O-Acetyl-L-serine => S-Sulfo-L-cysteine. O-Acetyl-L-serine + Thiosulfate <=> S-Sulfo-L-cysteine + Acetate (R03132, EC 2.5.1.144). Catalysed by S-sulfo-L-cysteine synthase (O-acetyl-L-serine-dependent): CIK06_09200.
  L-Histidinol => L-Histidine. L-Histidinol + 2 NAD+ + H2O <=> L-Histidine + 2 NADH + 2 H+ (R01158, EC 1.1.1.23). Catalysed by histidinol dehydrogenase: hisD.
  L-Leucine <=> 4-Methyl-2-oxopentanoate. L-Leucine + 2-Oxoglutarate <=> 4-Methyl-2-oxopentanoate + L-Glutamate (R01090, EC 2.6.1.42). Catalysed by branched-chain amino acid aminotransferase: CIK06_06790.

Modules complete in this genome
  Valine/isoleucine biosynthesis, pyruvate => valine / 2-oxobutanoate => isoleucine (M00019)
  Cysteine biosynthesis, serine => cysteine (M00021)
  Histidine biosynthesis, PRPP => histidine (M00026)
  Ornithine biosynthesis, glutamate => ornithine (M00028)
  Cysteine biosynthesis, homocysteine + serine => cysteine (M00338)
  Citrate cycle, first carbon oxidation, oxaloacetate => 2-oxoglutarate (M00010)
  Glycolysis, core module involving three-carbon compounds (M00002)
  PRPP biosynthesis, ribose-5P => PRPP (M00005)
  Pentose phosphate pathway, non-oxidative phase, fructose-6P => ribose-5P (M00007)
  Proline biosynthesis, glutamate => proline (M00015)
  Isoleucine biosynthesis, threonine => 2-oxobutanoate => isoleucine (M00570)
  Leucine biosynthesis, 2-oxoisovalerate => 2-oxoisocaproate (M00432)
